Transport, Inner Membrane in an organism or community that the file does not name
Subsystem of Lplantarum.tcds.top4.gramPosN.cim8.manual (NoraBeier/cAAMsGEMs_of_SIHUMIx), a genome-scale metabolic model of an organism or community that the file does not name. It holds 70 reactions and 37 genes.
The model file names no subsystems; reactions are grouped by the subsystem or pathway that their identifiers have in BiGG, VMH, KEGG or MetaCyc, so a group may be only a fragment of its pathway.

reaction | equation | compartment | EC | gene rule | PMID
2-Acyl-sn-glycero-3-phosphoethanolamine (n-C12:0) transporter via facilitated diffusion (periplasm) | 2-Acyl-sn-glycero-3-phosphoethanolamine (n-C12:0) [periplasm] → 2-Acyl-sn-glycero-3-phosphoethanolamine (n-C12:0) [cytosol] | several | - | - | -
2-Acyl-sn-glycero-3-phosphoethanolamine (n-C14:1) transporter via facilitated diffusion (periplasm) | 2-Acyl-sn-glycero-3-phosphoethanolamine (n-C14:1) [periplasm] → 2-Acyl-sn-glycero-3-phosphoethanolamine (n-C14:1) [cytosol] | several | - | - | -
2-Acyl-sn-glycero-3-phosphoethanolamine (n-C16:0) transporter via facilitated diffusion (periplasm) | 2-Acyl-sn-glycero-3-phosphoethanolamine (n-C16:0) [periplasm] → 2-Acyl-sn-glycero-3-phosphoethanolamine (n-C16:0) [cytosol] | several | - | - | -
2-Acyl-sn-glycero-3-phosphoethanolamine (n-C18:0) transporter via facilitated diffusion (periplasm) | 2-Acyl-sn-glycero-3-phosphoethanolamine (n-C18:0) [periplasm] → 2-Acyl-sn-glycero-3-phosphoethanolamine (n-C18:0) [cytosol] | several | - | - | -
2-Acyl-sn-glycero-3-phosphoethanolamine (n-C18:1) transporter via facilitated diffusion (periplasm) | 2-Acyl-sn-glycero-3-phosphoethanolamine (n-C18:1) [periplasm] → 2-Acyl-sn-glycero-3-phosphoethanolamine (n-C18:1) [cytosol] | several | - | - | -
2-Acyl-sn-glycero-3-phosphoglycerol (n-C12:0) transporter via facilitated diffusion (periplasm) | 2-Acyl-sn-glycero-3-phosphoglycerol (n-C12:0) [periplasm] → 2-Acyl-sn-glycero-3-phosphoglycerol (n-C12:0) [cytosol] | several | - | - | -
2-Acyl-sn-glycero-3-phosphoglycerol (n-C14:0) transporter via facilitated diffusion (periplasm) | 2-Acyl-sn-glycero-3-phosphoglycerol (n-C14:0) [periplasm] → 2-Acyl-sn-glycero-3-phosphoglycerol (n-C14:0) [cytosol] | several | - | - | -
2-Acyl-sn-glycero-3-phosphoglycerol (n-C14:1) transporter via facilitated diffusion (periplasm) | 2-Acyl-sn-glycero-3-phosphoglycerol (n-C14:1) [periplasm] → 2-Acyl-sn-glycero-3-phosphoglycerol (n-C14:1) [cytosol] | several | - | - | -
2-Acyl-sn-glycero-3-phosphoglycerol (n-C16:1) transporter via facilitated diffusion (periplasm) | 2-Acyl-sn-glycero-3-phosphoglycerol (n-C16:1) [periplasm] → 2-Acyl-sn-glycero-3-phosphoglycerol (n-C16:1) [cytosol] | several | - | - | -
2-Acyl-sn-glycero-3-phosphoglycerol (n-C18:0) transporter via facilitated diffusion (periplasm) | 2-Acyl-sn-glycero-3-phosphoglycerol (n-C18:0) [periplasm] → 2-Acyl-sn-glycero-3-phosphoglycerol (n-C18:0) [cytosol] | several | - | - | -
2-Acyl-sn-glycero-3-phosphoglycerol (n-C18:1) transporter via facilitated diffusion (periplasm) | 2-Acyl-sn-glycero-3-phosphoglycerol (n-C18:1) [periplasm] → 2-Acyl-sn-glycero-3-phosphoglycerol (n-C18:1) [cytosol] | several | - | - | -
Acetaldehyde reversible transport (periplasm) | Acetaldehyde [periplasm] ⇌ Acetaldehyde [cytosol] | several | - | none (spontaneous) | -
N-Acetyl-D-glucosamine transport via PEP:Pyr PTS  (periplasm) | N-Acetyl-D-glucosamine [periplasm] + Phosphoenolpyruvate [cytosol] → N-Acetyl-D-glucosamine 6-phosphate [cytosol] + Pyruvate [cytosol] | several | - | lcl_CP039121_1_prot_QMW82126_1_587 | -
N-acetylmuramate transport via PEP:Pyr PTS (periplasm) | N-Acetylmuramate [periplasm] + Phosphoenolpyruvate [cytosol] → N-acetylmuramate 6-phosphate [cytosol] + Pyruvate [cytosol] | several | - | - | -
L-alanine transport via ABC system (periplasm) | L-Alanine [periplasm] + ATP [cytosol] + H2O [cytosol] → ADP [cytosol] + L-Alanine [cytosol] + H+ [cytosol] + Phosphate [cytosol] | several | - | lcl_CP039121_1_prot_QMW82116_1_577 | -
L-alanine transport in via proton symport (periplasm) | L-Alanine [periplasm] + H+ [periplasm] → L-Alanine [cytosol] + H+ [cytosol] | several | - | lcl_CP039121_1_prot_QMW84358_1_2959 | -
Arbutin transport via PEP:Pyr PTS (periplasm) | Arbutin [periplasm] + Phosphoenolpyruvate [cytosol] → Arbutin 6-phosphate [cytosol] + Pyruvate [cytosol] | several | - | lcl_CP039121_1_prot_QMW81718_1_150 or lcl_CP039121_1_prot_QMW82730_1_1239 | -
L-arginine transport via ABC system (periplasm) | L-Arginine [periplasm] + ATP [cytosol] + H2O [cytosol] → ADP [cytosol] + L-Arginine [cytosol] + H+ [cytosol] + Phosphate [cytosol] | several | 3.6.3.21 | lcl_CP039121_1_prot_QMW83453_1_1999 | -
Beta-alanine transport in via proton symport (periplasm) | Beta-Alanine [periplasm] + H+ [periplasm] → Beta-Alanine [cytosol] + H+ [cytosol] | several | - | lcl_CP039121_1_prot_QMW84358_1_2959 | -
Calcium transport via ABC system (periplasm) | ATP [cytosol] + Calcium [periplasm] + H2O [cytosol] → ADP [cytosol] + Calcium [cytosol] + H+ [cytosol] + Phosphate [cytosol] | several | 3.6.3.8 | lcl_CP039121_1_prot_QMW82755_1_1267 or lcl_CP039121_1_prot_QMW84355_1_2956 | -
Cellobiose transport via PEPPyr PTS | Cellobiose [extracellular space] + Phosphoenolpyruvate [cytosol] → 6-Phospho-beta-D-glucosyl-(1,4)-D-glucose [cytosol] + Pyruvate [cytosol] | several | - | lcl_CP039121_1_prot_QMW82727_1_1236 or lcl_CP039121_1_prot_QMW84106_1_2692 or lcl_CP039121_1_prot_QMW84234_1_2826 or (lcl_CP039121_1_prot_QMW82647_1_1148 and lcl_CP039121_1_prot_QMW82648_1_1149) or (lcl_CP039121_1_prot_QMW82728_1_1237 and lcl_CP039121_1_prot_QMW84234_1_2826) or (lcl_CP039121_1_prot_QMW82094_1_553 and lcl_CP039121_1_prot_QMW82095_1_554 and lcl_CP039121_1_prot_QMW82279_1_749 and lcl_CP039121_1_prot_QMW82647_1_1148 and lcl_CP039121_1_prot_QMW82648_1_1149) | -
Chitobiose transport via PEP:Pyr PTS (periplasm) | N,N'-diacetylchitobiose [periplasm] + Phosphoenolpyruvate [cytosol] → Diacetylchitobiose-6-phosphate [cytosol] + Pyruvate [cytosol] | several | - | lcl_CP039121_1_prot_QMW82727_1_1236 | -
CO2 transporter via diffusion (periplasm) | CO2 [periplasm] ⇌ CO2 [cytosol] | several | - | none (spontaneous) | -
Copper transport via ABC system (periplasm) | ATP [cytosol] + Copper [periplasm] + H2O [cytosol] → ADP [cytosol] + Copper [cytosol] + H+ [cytosol] + Phosphate [cytosol] | several | 3.6.3.4 | lcl_CP039121_1_prot_QMW82059_1_516 or lcl_CP039121_1_prot_QMW84082_1_2667 | -
L-cysteine uptake via ABC system (periplasm) | ATP [cytosol] + L-Cysteine [periplasm] + H2O [cytosol] → ADP [cytosol] + L-Cysteine [cytosol] + H+ [cytosol] + Phosphate [cytosol] | several | 3.6.3.21 | lcl_CP039121_1_prot_QMW82309_1_780 | -
D-alanine transport in via proton symport (periplasm) | D-Alanine [periplasm] + H+ [periplasm] → D-Alanine [cytosol] + H+ [cytosol] | several | - | lcl_CP039121_1_prot_QMW84358_1_2959 | -
D-serine transport in via proton symport (periplasm) | H+ [periplasm] + D-Serine [periplasm] → H+ [cytosol] + D-Serine [cytosol] | several | - | lcl_CP039121_1_prot_QMW84358_1_2959 | -
Ethanol reversible transport via diffusion (periplasm) | Ethanol [periplasm] ⇌ Ethanol [cytosol] | several | - | none (spontaneous) | -
Enterochelin transport2 via ABC system periplasm | ATP [cytosol] + Enterochelin [cytosol] + H2O [cytosol] → ADP [cytosol] + Enterochelin [periplasm] + H+ [cytosol] + Phosphate [cytosol] | several | - | lcl_CP039121_1_prot_QMW84116_1_2703 | -
Fructose transport via PEP:Pyr PTS (f6p generating) (periplasm) | D-Fructose [periplasm] + Phosphoenolpyruvate [cytosol] → D-Fructose 6-phosphate [cytosol] + Pyruvate [cytosol] | several | - | lcl_CP039121_1_prot_QMW83995_1_2573 | -
Sn-glycerol-3-phosphoethanolamine transport via ABC system (periplasm) | ATP [cytosol] + Sn-Glycero-3-phosphoethanolamine [periplasm] + H2O [cytosol] → ADP [cytosol] + Sn-Glycero-3-phosphoethanolamine [cytosol] + H+ [cytosol] + Phosphate [cytosol] | several | - | - | -
Sn-glycerol-3-phosphoglycerol transport via ABC system (periplasm) | ATP [cytosol] + Glycerophosphoglycerol [periplasm] + H2O [cytosol] → ADP [cytosol] + Glycerophosphoglycerol [cytosol] + H+ [cytosol] + Phosphate [cytosol] | several | - | - | -
D-glucose transport via PEP:Pyr PTS (periplasm) | D-Glucose [periplasm] + Phosphoenolpyruvate [cytosol] → D-Glucose 6-phosphate [cytosol] + Pyruvate [cytosol] | several | - | lcl_CP039121_1_prot_QMW83995_1_2573 | -
Glycine transport in via proton symport (periplasm) | Glycine [periplasm] + H+ [periplasm] → Glycine [cytosol] + H+ [cytosol] | several | - | lcl_CP039121_1_prot_QMW84358_1_2959 | -
Glutathione export via ABC system (cytoplasm to periplasm) | ATP [cytosol] + Reduced glutathione [cytosol] + H2O [cytosol] → ADP [cytosol] + Reduced glutathione [periplasm] + H+ [cytosol] + Phosphate [cytosol] | several | - | lcl_CP039121_1_prot_QMW82183_1_645 | -
H2O transport via diffusion (periplasm) | H2O [periplasm] ⇌ H2O [cytosol] | several | - | lcl_CP039121_1_prot_QMW81759_1_195 (can also be spontaneous) | -
L-isoleucine transport via ABC system (periplasm) | ATP [cytosol] + H2O [cytosol] + L-Isoleucine [periplasm] → ADP [cytosol] + H+ [cytosol] + L-Isoleucine [cytosol] + Phosphate [cytosol] | several | - | lcl_CP039121_1_prot_QMW82116_1_577 or lcl_CP039121_1_prot_QMW82117_1_578 | -
L-leucine transport via ABC system (periplasm) | ATP [cytosol] + H2O [cytosol] + L-Leucine [periplasm] → ADP [cytosol] + H+ [cytosol] + L-Leucine [cytosol] + Phosphate [cytosol] | several | - | lcl_CP039121_1_prot_QMW82116_1_577 or lcl_CP039121_1_prot_QMW82117_1_578 | -
Maltohexaose transport via ABC system (periplasm) | ATP [cytosol] + H2O [cytosol] + Maltohexaose [periplasm] → ADP [cytosol] + H+ [cytosol] + Maltohexaose [cytosol] + Phosphate [cytosol] | several | - | lcl_CP039121_1_prot_QMW84497_1_1185 | -
Methanol reversible transport via diffusion (periplasm) | Methanol [periplasm] ⇌ Methanol [cytosol] | several | - | none (spontaneous) | -
L-methionine transport via ABC system (periplasm) | ATP [cytosol] + H2O [cytosol] + L-Methionine [periplasm] → ADP [cytosol] + H+ [cytosol] + L-Methionine [cytosol] + Phosphate [cytosol] | several | - | lcl_CP039121_1_prot_QMW84180_1_2772 or lcl_CP039121_1_prot_QMW84181_1_2773 or (lcl_CP039121_1_prot_QMW84180_1_2772 and lcl_CP039121_1_prot_QMW84181_1_2773) | -
NMN permease (periplasm) | NMN [periplasm] → NMN [cytosol] | several | - | lcl_CP039121_1_prot_QMW84014_1_2593 | -
Phosphatidylethanolamine transport via ABC system (n-C12:0, periplasm) | ATP [cytosol] + H2O [cytosol] + Phosphatidylethanolamine (didodecanoyl, n-C12:0) [cytosol] → ADP [cytosol] + H+ [cytosol] + Phosphatidylethanolamine (didodecanoyl, n-C12:0) [periplasm] + Phosphate [cytosol] | several | - | lcl_CP039121_1_prot_QMW81620_1_38 or lcl_CP039121_1_prot_QMW82070_1_528 or lcl_CP039121_1_prot_QMW83521_1_2073 | -
Phosphatidylethanolamine transport via ABC system (n-C14:1, periplasm) | ATP [cytosol] + H2O [cytosol] + Phosphatidylethanolamine (ditetradec-7-enoyl, n-C14:1) [cytosol] → ADP [cytosol] + H+ [cytosol] + Phosphatidylethanolamine (ditetradec-7-enoyl, n-C14:1) [periplasm] + Phosphate [cytosol] | several | - | lcl_CP039121_1_prot_QMW81620_1_38 or lcl_CP039121_1_prot_QMW82070_1_528 or lcl_CP039121_1_prot_QMW83521_1_2073 | -
Phosphatidylethanolamine transport via ABC system (n-C16:0, periplasm) | ATP [cytosol] + H2O [cytosol] + Phosphatidylethanolamine (dihexadecanoyl, n-C16:0) [cytosol] → ADP [cytosol] + H+ [cytosol] + Phosphatidylethanolamine (dihexadecanoyl, n-C16:0) [periplasm] + Phosphate [cytosol] | several | - | lcl_CP039121_1_prot_QMW81620_1_38 or lcl_CP039121_1_prot_QMW82070_1_528 or lcl_CP039121_1_prot_QMW83521_1_2073 | -
Phosphatidylethanolamine transport via ABC system (n-C18:0, periplasm) | ATP [cytosol] + H2O [cytosol] + Phosphatidylethanolamine (dioctadecanoyl, n-C18:0) [cytosol] → ADP [cytosol] + H+ [cytosol] + Phosphatidylethanolamine (dioctadecanoyl, n-C18:0) [periplasm] + Phosphate [cytosol] | several | - | lcl_CP039121_1_prot_QMW81620_1_38 or lcl_CP039121_1_prot_QMW82070_1_528 or lcl_CP039121_1_prot_QMW83521_1_2073 | -
Phosphatidylethanolamine transport via ABC system (n-C18:1, periplasm) | ATP [cytosol] + H2O [cytosol] + Phosphatidylethanolamine (dioctadec-11-enoyl, n-C18:1) [cytosol] → ADP [cytosol] + H+ [cytosol] + Phosphatidylethanolamine (dioctadec-11-enoyl, n-C18:1) [periplasm] + Phosphate [cytosol] | several | - | lcl_CP039121_1_prot_QMW81620_1_38 or lcl_CP039121_1_prot_QMW82070_1_528 or lcl_CP039121_1_prot_QMW83521_1_2073 | -
Phosphatidylglycerol transport via ABC system (n-C12:0, periplasm) | ATP [cytosol] + H2O [cytosol] + Phosphatidylglycerol (didodecanoyl, n-C12:0) [cytosol] → ADP [cytosol] + H+ [cytosol] + Phosphatidylglycerol (didodecanoyl, n-C12:0) [periplasm] + Phosphate [cytosol] | several | - | lcl_CP039121_1_prot_QMW81620_1_38 or lcl_CP039121_1_prot_QMW82070_1_528 or lcl_CP039121_1_prot_QMW83521_1_2073 | -
Phosphatidylglycerol transport via ABC system (n-C14:0, periplasm) | ATP [cytosol] + H2O [cytosol] + Phosphatidylglycerol (ditetradecanoyl, n-C14:0) [cytosol] → ADP [cytosol] + H+ [cytosol] + Phosphatidylglycerol (ditetradecanoyl, n-C14:0) [periplasm] + Phosphate [cytosol] | several | - | lcl_CP039121_1_prot_QMW81620_1_38 or lcl_CP039121_1_prot_QMW82070_1_528 or lcl_CP039121_1_prot_QMW83521_1_2073 | -
Phosphatidylglycerol transport via ABC system (n-C14:1, periplasm) | ATP [cytosol] + H2O [cytosol] + Phosphatidylglycerol (ditetradec-7-enoyl, n-C14:1) [cytosol] → ADP [cytosol] + H+ [cytosol] + Phosphatidylglycerol (ditetradec-7-enoyl, n-C14:1) [periplasm] + Phosphate [cytosol] | several | - | lcl_CP039121_1_prot_QMW81620_1_38 or lcl_CP039121_1_prot_QMW82070_1_528 or lcl_CP039121_1_prot_QMW83521_1_2073 | -
Phosphatidylglycerol transport via ABC system (n-C16:1, periplasm) | ATP [cytosol] + H2O [cytosol] + Phosphatidylglycerol (dihexadec-9-enoyl, n-C16:1) [cytosol] → ADP [cytosol] + H+ [cytosol] + Phosphatidylglycerol (dihexadec-9-enoyl, n-C16:1) [periplasm] + Phosphate [cytosol] | several | - | lcl_CP039121_1_prot_QMW81620_1_38 or lcl_CP039121_1_prot_QMW82070_1_528 or lcl_CP039121_1_prot_QMW83521_1_2073 | -
Phosphatidylglycerol transport via ABC system (n-C18:0, periplasm) | ATP [cytosol] + H2O [cytosol] + Phosphatidylglycerol (dioctadecanoyl, n-C18:0) [cytosol] → ADP [cytosol] + H+ [cytosol] + Phosphatidylglycerol (dioctadecanoyl, n-C18:0) [periplasm] + Phosphate [cytosol] | several | - | lcl_CP039121_1_prot_QMW81620_1_38 or lcl_CP039121_1_prot_QMW82070_1_528 or lcl_CP039121_1_prot_QMW83521_1_2073 | -
Phosphatidylglycerol transport via ABC system (n-C18:1, periplasm) | ATP [cytosol] + H2O [cytosol] + Phosphatidylglycerol (dioctadec-11-enoyl, n-C18:1) [cytosol] → ADP [cytosol] + H+ [cytosol] + Phosphatidylglycerol (dioctadec-11-enoyl, n-C18:1) [periplasm] + Phosphate [cytosol] | several | - | lcl_CP039121_1_prot_QMW81620_1_38 or lcl_CP039121_1_prot_QMW82070_1_528 or lcl_CP039121_1_prot_QMW83521_1_2073 | -
Salmochelin S4 transport via ABC system periplasm | ATP [cytosol] + H2O [cytosol] + Salmochelin-S4 [cytosol] → ADP [cytosol] + H+ [cytosol] + Phosphate [cytosol] + Salmochelin-S4 [periplasm] | several | - | lcl_CP039121_1_prot_QMW84116_1_2703 | -
L-serine reversible transport via proton symport (periplasm) | H+ [periplasm] + L-Serine [periplasm] → H+ [cytosol] + L-Serine [cytosol] | several | - | lcl_CP039121_1_prot_QMW84066_1_2648 | -
Sulfite transport via ABC system (periplasm) | ATP [cytosol] + H2O [cytosol] + Sulfite [periplasm] → ADP [cytosol] + H+ [cytosol] + Phosphate [cytosol] + Sulfite [cytosol] | several | - | lcl_CP039121_1_prot_QMW83010_1_1528 | -
L-threonine transport via ABC system (periplasm) | ATP [cytosol] + H2O [cytosol] + L-Threonine [periplasm] → ADP [cytosol] + H+ [cytosol] + Phosphate [cytosol] + L-Threonine [cytosol] | several | - | lcl_CP039121_1_prot_QMW82116_1_577 | -
L-valine transport via ABC system (periplasm) | ATP [cytosol] + H2O [cytosol] + L-Valine [periplasm] → ADP [cytosol] + H+ [cytosol] + Phosphate [cytosol] + L-Valine [cytosol] | several | - | lcl_CP039121_1_prot_QMW82116_1_577 or lcl_CP039121_1_prot_QMW82117_1_578 | -
4-hydroxybenzoate transport out via antiporter | 4-Hydroxybenzoate [cytosol] + H+ [periplasm] → 4-Hydroxybenzoate [periplasm] + H+ [cytosol] | several | - | - | -
UHBZ1t LPAREN pp RPAREN | 4-Hydroxybenzoate [periplasm] + H+ [periplasm] → 4-Hydroxybenzoate [cytosol] + H+ [cytosol] | several | - | lcl_CP039121_1_prot_QMW81816_1_257 | -
L-arabinose transport via proton symport (periplasm) | L-Arabinose [periplasm] + H+ [periplasm] → L-Arabinose [cytosol] + H+ [cytosol] | several | - | lcl_CP039121_1_prot_QMW82238_1_703 | -
L-arabinose transport via proton antiport (periplasm) | L-Arabinose [cytosol] + H+ [periplasm] → L-Arabinose [periplasm] + H+ [cytosol] | several | - | lcl_CP039121_1_prot_QMW82039_1_494 | -
Chromate transport via ABC system (periplasm) | ATP [cytosol] + Chromate [periplasm] + H2O [cytosol] → ADP [cytosol] + Chromate [cytosol] + H+ [cytosol] + Phosphate [cytosol] | several | - | lcl_CP039121_1_prot_QMW83010_1_1528 | -
Chromate transport out via proton antiport (cytoplasm to periplasm) | Chromate [cytosol] + H+ [periplasm] → Chromate [periplasm] + H+ [cytosol] | several | - | - | -
D-arabinose transport via proton symport (periplasm) | D Arabinose [periplasm] + H+ [periplasm] → D Arabinose [cytosol] + H+ [cytosol] | several | - | lcl_CP039121_1_prot_QMW82238_1_703 | -
D-arabinose transport via proton antiport (periplasm) | D Arabinose [cytosol] + H+ [periplasm] → D Arabinose [periplasm] + H+ [cytosol] | several | - | lcl_CP039121_1_prot_QMW82039_1_494 | -
Lactose transport via proton aniport (periplasm) | H+ [periplasm] + Lactose [cytosol] → H+ [cytosol] + Lactose [periplasm] | several | - | lcl_CP039121_1_prot_QMW82039_1_494 | -
Lactose transport via proton symport (periplasm) | H+ [periplasm] + Lactose [periplasm] → H+ [cytosol] + Lactose [cytosol] | several | - | - | -
Melibiose transport in via symport (periplasm) | H+ [periplasm] + Melibiose [periplasm] → H+ [cytosol] + Melibiose [cytosol] | several | - | - | -
Melibiose transport in via antiport (periplasm) | H+ [periplasm] + Melibiose [cytosol] → H+ [cytosol] + Melibiose [periplasm] | several | - | lcl_CP039121_1_prot_QMW82039_1_494 | -